One subsystem of KBase model GCF_000325745.1, a genome-scale metabolic model of Liberibacter crescens BT-1: 8 reactions and 9 genes.
The model file names no subsystems; reactions are grouped by the subsystem or pathway that their identifiers have in BiGG, VMH, KEGG or MetaCyc, so a group may be only a fragment of its pathway.

1. L-Citrulline:L-aspartate ligase (AMP-forming), EC 6.3.4.5
   ATP + L-Aspartate + Citrulline <-> PPi + AMP + 2 H+ + L-Argininosuccinate  (cytosol)
   Genes: B488_RS04960

2. 2-(Nomega-L-arginino)succinate arginine-lyase (fumarate-forming), EC 4.3.2.1
   L-Argininosuccinate <-> L-Arginine + Fumarate  (cytosol)
   Genes: B488_RS01040

3. L-Aspartate:ammonia ligase (AMP-forming), EC 6.3.1.1, 6.3.5.4
   ATP + NH3 + L-Aspartate -> PPi + AMP + 2 H+ + L-Asparagine  (cytosol)

4. L-glutamine:D-fructose-6-phosphate isomerase (deaminating), EC 2.6.1.16
   L-Glutamine + D-fructose-6-phosphate <-> L-Glutamate + D-Glucosamine phosphate  (cytosol)
   Genes: B488_RS03320

5. L-Glutamate:NAD+ oxidoreductase (deaminating), EC 1.4.1.2, 1.4.1.3, 1.4.1.4
   H2O + NAD + L-Glutamate <-> NADH + NH3 + 2-Oxoglutarate + H+  (cytosol)
   Genes: B488_RS06000

6. L-Aspartate:2-oxoglutarate aminotransferase, EC 2.6.1.1
   2-Oxoglutarate + L-Aspartate <-> L-Glutamate + Oxaloacetate  (cytosol)
   Genes: B488_RS05620 and B488_RS02150

7. L-Glutamate:ammonia ligase (ADP-forming), EC 6.3.1.2
   ATP + NH3 + L-Glutamate -> ADP + Phosphate + L-Glutamine + H+  (cytosol)
   Genes: B488_RS01870

8. L-Glutamine amidohydrolase, EC 3.5.1.2, 3.5.1.38, 6.3.5.4
   H2O + L-Glutamine -> NH3 + L-Glutamate  (cytosol)
   Genes: B488_RS02550 or B488_RS03950

Genes: B488_RS01040, B488_RS03320, B488_RS06000, B488_RS01870, B488_RS02550, B488_RS03950, B488_RS05620, B488_RS02150, B488_RS04960

Subsystem: Alanine, aspartate and glutamate metabolism